EMBL GEMs Neisseria lactamica 020 06: Exchange and demand reactions
Organism: Neisseria lactamica 020 06
100 reactions.

Boundary reactions, extracellular space, both ways: (R)-Propane-1,2-diol; H2O; H+; 2-Phosphoglycolate; L-Alanine; Chloride; 5-Methylthio-D-ribose; 4-Aminobutanoate; Acetaldehyde; Choline; Phosphate; Ammonium; Adenine; 2-Oxoglutarate; L-Malate; L-Asparagine; D-Alanine; L-Glutamine; L-Serine; L-Threonine; Maltose; D Arabinose; Fe3+; Potassium; L-Proline; R R 2 3 Butanediol; Benzoate; Calcium; Magnesium; Mn2+; Co2+; Zinc; Succinate; Cold adapted KDO(2)-lipid (A); CO2; Cu2+; O2; L-Glutamate; Decanoate (n-C10:0); Dodecanoate (n-C12:0); D-Lactate; D-Serine; Phosphoethanolamine KDO(2)-lipid (A); Hexadecanoate (n-C16:0); Hexadecenoate (n-C16:1); Octadecanoate (n-C18:0); Octadecenoate (n-C18:1); Tetradecanoate (n-C14:0); Fe2+; Fe(III)hydroxamate; Fe(III)hydoxamate, unloaded; D-Fructose; Fumarate; Sn-Glycero-3-phosphoethanolamine; Glycerophosphoglycerol; Glycine betaine; Glycolate; 4-Amino-4-deoxy-L-arabinose modified core oligosaccharide lipid A (G. metallireducens, variant 1); Guanine; Hydrogen sulfide; Protoheme; 4-Hydroxyphenylacetate; Hypoxanthine; Taurine; Indole 3 acetaldehyde; Indole; KDO(2)-lipid IV(A); Lactose; L-Lactate; D-Mannose 1-phosphate; D-Mannose 6-phosphate; L-Methionine; Molybdate; Nitrous oxide; NMN; Nitrite; N Ribosylnicotinamide C11H15N2O5; Nitric oxide; Undecaprenyl diphosphate galactose-rhamnose-mannose-abequose-acetyl; Octanoate (n-C8:0); Propionate (n-C3:0); L-Prolinylglycine; Putrescine; Sulfate; L-Tryptophan; Spermidine; Sulfur; Tetrathionate; Thymine; Tetradecenoate (n-C14:1); Uracil; Xanthine; Xanthosine.

Boundary reactions, cytosol, leaves the system: 2-Octaprenyl-6-hydroxyphenol; 4-Hydroxy-benzyl alcohol; 5'-deoxyribose; 4-hydroxy-5-methyl-3(2H)-furanone; Lipoate (protein bound); Molybdate; Siroheme.